Microbial metabolism in diverse environments - Acinetobacter seifertii (part 2 of 3)
KEGG pathway asei01120
Organism: Acinetobacter seifertii (Prokaryotes > Bacteria > other Gammaproteobacteria > Acinetobacter)
Derived from the reference map by orthology, which does not show that the pathway is active here.

[Assimilatory nitrate reduction, nitrate => ammonia (module M00531, partly present)]
(1) Nitrate <=> Nitrite. Nitrite + Acceptor + H2O <=> Nitrate + Reduced acceptor (R00798, EC 1.7.99.-). Catalysed by assimilatory nitrate reductase catalytic subunit: I8T81_07690.
(2) Nitrite <=> Ammonia. Ammonia + 3 NAD+ + 2 H2O <=> Nitrite + 3 NADH + 3 H+ (R00787, EC 1.7.1.15, 1.7.1.4). Catalysed by nitrite reductase (NADH) large subunit: nirB (I8T81_07680); nitrite reductase [NAD(P)H] large subunit: nirD (I8T81_07685). Alternatively: Ammonia + 3 NADP+ + 2 H2O <=> Nitrite + 3 NADPH + 3 H+ (R00789, EC 1.7.1.4). Catalysed by nitrite reductase [NAD(P)H] large subunit: nirD.

[Dimethylsulfoniopropionate (DMSP) degradation, demethylation pathway, DMSP => methanethiol (module M00990, partly present)]
(1) S,S-Dimethyl-beta-propiothetin <=> 3-(Methylthio)propanoate. Reaction R10333. No gene is listed for this step.
(2) 3-(Methylthio)propanoate <=> 3-(Methylthio)propanoyl-CoA. ATP + 3-(Methylthio)propanoate + CoA <=> AMP + Diphosphate + 3-(Methylthio)propanoyl-CoA (R10820, EC 6.2.1.44). Catalysed by 3-(methylthio)propionyl---CoA ligase: I8T81_15890.
(3) 3-(Methylthio)propanoyl-CoA <=> 3-(Methylthio)acryloyl-CoA. 3-(Methylthio)propanoyl-CoA + Acceptor <=> 3-(Methylthio)acryloyl-CoA + Reduced acceptor (R11130, EC 1.3.99.41). Catalysed by 3-(methylsulfanyl)propanoyl-CoA dehydrogenase: I8T81_02085, I8T81_03065, I8T81_03070.
(4) 3-(Methylthio)acryloyl-CoA <=> Methanethiol + Acetaldehyde. Reaction R10936. No gene is listed for this step.

[Further reactions]
- Acetyl-CoA <=> Malonyl-CoA. ATP + Acetyl-CoA + HCO3- <=> ADP + Orthophosphate + Malonyl-CoA (R00742, EC 6.4.1.2). Catalysed by acetyl-CoA carboxylase, biotin carboxylase subunit: accC (I8T81_07645); acetyl-CoA carboxylase carboxyl transferase subunit alpha: I8T81_15795; acetyl-CoA carboxylase carboxyl transferase subunit beta: I8T81_03165; acetyl-CoA carboxylase biotin carboxyl carrier protein: accB (I8T81_07650); acetyl-CoA/propionyl-CoA/long-chain acyl-CoA carboxylase, biotin carboxylase, biotin carboxyl carrier protein: I8T81_12350.
- 3-Hydroxypropionyl-CoA <=> Propenoyl-CoA. 3-Hydroxypropionyl-CoA <=> Propenoyl-CoA + H2O (R03045, EC 4.2.1.17). Catalysed by enoyl-CoA hydratase: I8T81_11765, I8T81_12050, I8T81_18165; 3-hydroxyacyl-CoA dehydrogenase / enoyl-CoA hydratase / 3-hydroxybutyryl-CoA epimerase: I8T81_03235; 3-hydroxyacyl-CoA dehydrogenase / enoyl-CoA hydratase / 3-hydroxybutyryl-CoA epimerase / enoyl-CoA isomerase: fadB.
- Propenoyl-CoA <=> Propanoyl-CoA. Propanoyl-CoA + NADP+ <=> Propenoyl-CoA + NADPH + H+ (R00919, EC 1.3.1.-). Catalysed by acrylyl-CoA reductase (NADPH): I8T81_15355.
- Propanoyl-CoA <=> (S)-Methylmalonyl-CoA. ATP + Propanoyl-CoA + HCO3- <=> ADP + Orthophosphate + (S)-Methylmalonyl-CoA (R01859, EC 6.4.1.3). Catalysed by acetyl-CoA/propionyl-CoA/long-chain acyl-CoA carboxylase, biotin carboxylase, biotin carboxyl carrier protein: I8T81_12350.
- 2-Hydroxymuconate <=> gamma-Oxalocrotonate (R03966, EC 5.3.2.6). Catalysed by 4-oxalocrotonate tautomerase: I8T81_07560.
- 2-Hydroxy-5-methyl-cis,cis-muconate <=> 2-Oxo-5-methyl-cis-muconate (R05389, EC 5.3.2.6). Catalysed by 4-oxalocrotonate tautomerase: I8T81_07560.
- Oxaloacetate + Acetyl-CoA <=> Citrate. Citrate + CoA <=> Acetyl-CoA + H2O + Oxaloacetate (R00351, EC 2.3.3.1, 2.3.3.5). Catalysed by citrate synthase: gltA (I8T81_04005); 2-methylcitrate synthase: prpC.
- Isocitrate <=> Oxalosuccinate. Isocitrate + NADP+ <=> Oxalosuccinate + NADPH + H+ (R01899, EC 1.1.1.42). Catalysed by isocitrate dehydrogenase: I8T81_05175, icd.
- Oxalosuccinate <=> 2-Oxoglutarate. Oxalosuccinate <=> 2-Oxoglutarate + CO2 (R00268, EC 1.1.1.42). Catalysed by isocitrate dehydrogenase: I8T81_05175, icd.
- 2-Oxoglutarate <=> L-Glutamate. L-Glutamate + NADP+ + H2O <=> 2-Oxoglutarate + Ammonia + NADPH + H+ (R00248, EC 1.4.1.13, 1.4.1.3, 1.4.1.4). Catalysed by glutamate dehydrogenase (NAD(P)+): I8T81_01960; glutamate dehydrogenase (NADP+): gdhA (I8T81_13880); glutamate synthase (NADPH) large chain: gltB (I8T81_01700); glutamate synthase (NADPH) small chain: I8T81_01705.
- L-Lysine <=> D-Lysine (R00460, EC 5.1.1.10). Catalysed by amino-acid racemase: alr (I8T81_11865).
- Glycine <=> L-Serine. 5,10-Methylenetetrahydrofolate + Glycine + H2O <=> Tetrahydrofolate + L-Serine (R00945, EC 2.1.2.1). Catalysed by glycine hydroxymethyltransferase: I8T81_06005.
- Hydroxypyruvate <=> D-Glycerate. D-Glycerate + NAD+ <=> Hydroxypyruvate + NADH + H+ (R01388, EC 1.1.1.81). Catalysed by glyoxylate/hydroxypyruvate/2-ketogluconate reductase: I8T81_06325.
- D-Glycerate <=> 2-Phospho-D-glycerate. D-Glycerate + ATP <=> 2-Phospho-D-glycerate + ADP (R08572, EC 2.7.1.165). Catalysed by glycerate 2-kinase: I8T81_04495.
- 2-Phospho-D-glycerate <=> Phosphoenolpyruvate. 2-Phospho-D-glycerate <=> Phosphoenolpyruvate + H2O (R00658, EC 4.2.1.11). Catalysed by enolase 1/2/3: eno (I8T81_08265).
- Acetate <=> Acetyl-CoA. ATP + Acetate + CoA <=> AMP + Diphosphate + Acetyl-CoA (R00235, EC 6.2.1.1). Catalysed by acetyl-CoA synthetase: acs (I8T81_00970), I8T81_07000, I8T81_18175.
- 10-Formyltetrahydrofolate <=> 5,10-Methenyltetrahydrofolate. 5,10-Methenyltetrahydrofolate + H2O <=> 10-Formyltetrahydrofolate + H+ (R01655, EC 3.5.4.9). Catalysed by methylenetetrahydrofolate dehydrogenase (NADP+) / methenyltetrahydrofolate cyclohydrolase: folD (I8T81_04200).
- 5,10-Methenyltetrahydrofolate <=> 5,10-Methylenetetrahydrofolate. 5,10-Methylenetetrahydrofolate + NADP+ <=> 5,10-Methenyltetrahydrofolate + NADPH (R01220, EC 1.5.1.5). Catalysed by methylenetetrahydrofolate dehydrogenase (NADP+) / methenyltetrahydrofolate cyclohydrolase: folD.
- 5,10-Methylenetetrahydrofolate <=> 5-Methyltetrahydrofolate. 5-Methyltetrahydrofolate + NAD+ <=> 5,10-Methylenetetrahydrofolate + NADH + H+ (R07168, EC 1.5.1.54). Catalysed by methylenetetrahydrofolate reductase (NADH): metF (I8T81_05730), I8T81_09095.
- (2R)-3-Sulfolactate <=> 3-Sulfopyruvate. (2R)-3-Sulfolactate + NAD+ <=> 3-Sulfopyruvate + NADH + H+ (R07136, EC 1.1.1.37). Catalysed by malate dehydrogenase: I8T81_02540.
- 5-Carboxymethyl-2-hydroxymuconate <=> 5-Carboxy-2-oxohept-3-enedioate (R04379, EC 5.3.3.10). Catalysed by 5-carboxymethyl-2-hydroxymuconate isomerase: I8T81_07250.
- S,S-Dimethyl-beta-propiothetin <=> Dimethyl sulfide + Acrylic acid (R02574, EC 4.4.1.3). Catalysed by dimethylpropiothetin dethiomethylase: I8T81_15365.
- 3-Oxopropanoate <=> Acetyl-CoA. 3-Oxopropanoate + CoA + NAD+ <=> Acetyl-CoA + CO2 + NADH + H+ (R00705, EC 1.2.1.18, 1.2.1.27). Catalysed by malonate-semialdehyde dehydrogenase (acetylating) / methylmalonate-semialdehyde dehydrogenase: I8T81_06415, I8T81_08485, I8T81_18185.
- 3-Oxopropanoate <=> Acetyl-CoA. 3-Oxopropanoate + CoA + NADP+ <=> Acetyl-CoA + CO2 + NADPH + H+ (R00706, EC 1.2.1.18). Catalysed by malonate-semialdehyde dehydrogenase (acetylating) / methylmalonate-semialdehyde dehydrogenase: I8T81_06415, I8T81_08485, I8T81_18185.
- (S)-Malate <=> Pyruvate + CO2. (S)-Malate + NADP+ <=> Pyruvate + CO2 + NADPH + H+ (R00216, EC 1.1.1.40). Catalysed by malate dehydrogenase (oxaloacetate-decarboxylating)(NADP+): I8T81_05715.
- Acetaldehyde <=> Acetate. Acetaldehyde + NADP+ + H2O <=> Acetate + NADPH + H+ (R00711, EC 1.2.1.-). Catalysed by aldehyde dehydrogenase: I8T81_07225.
- Glycolate <=> Glyoxylate. Glycolate + NADP+ <=> Glyoxylate + NADPH + H+ (R00465, EC 1.1.1.79). Catalysed by glyoxylate/hydroxypyruvate/2-ketogluconate reductase: I8T81_06325.
- Succinate <=> Succinyl-CoA. Succinyl-CoA + Acetate <=> Acetyl-CoA + Succinate (R10343, EC 2.8.3.18). Catalysed by succinyl-CoA:acetate CoA-transferase: I8T81_01460.
- Fumarate + Acetoacetate <=> 4-Fumarylacetoacetate. Acetoacetate + Fumarate <=> 4-Fumarylacetoacetate + H2O (R01364, EC 3.7.1.2). Catalysed by fumarylacetoacetase: fahA (I8T81_00350).
- (S)-Malate <=> Glyoxylate. (S)-Malate + CoA <=> Acetyl-CoA + H2O + Glyoxylate (R00472, EC 2.3.3.9). Catalysed by malate synthase: I8T81_10635.
- Phosphonoacetaldehyde <=> Acetaldehyde. Phosphonoacetaldehyde + H2O <=> Acetaldehyde + Orthophosphate (R00747, EC 3.11.1.1). Catalysed by phosphonoacetaldehyde hydrolase: I8T81_11830.
- Pyruvate <=> Acetyl-CoA. Pyruvate + CoA + NAD+ <=> Acetyl-CoA + CO2 + NADH + H+ (R00209, EC 1.2.1.104). Catalysed by pyruvate dehydrogenase E1 component: aceE (I8T81_00880); dihydrolipoyl dehydrogenase: I8T81_02800, lpdA (I8T81_04050), lpdA (I8T81_10150); pyruvate dehydrogenase E2 component (dihydrolipoyllysine-residue acetyltransferase): I8T81_00885, I8T81_10155.
- Succinate semialdehyde <=> Succinate. Succinate semialdehyde + NAD+ + H2O <=> Succinate + NADH + H+ (R00713, EC 1.2.1.16). Catalysed by succinate-semialdehyde dehydrogenase / glutarate-semialdehyde dehydrogenase: I8T81_01170, I8T81_14750.
- Succinate semialdehyde <=> Succinate. Succinate semialdehyde + NADP+ + H2O <=> Succinate + NADPH + H+ (R00714, EC 1.2.1.16, 1.2.1.79). Catalysed by succinate-semialdehyde dehydrogenase / glutarate-semialdehyde dehydrogenase: I8T81_01170, I8T81_14750.
- (S)-3-Hydroxybutanoyl-CoA <=> Acetoacetyl-CoA. (S)-3-Hydroxybutanoyl-CoA + NADP+ <=> Acetoacetyl-CoA + NADPH + H+ (R01976, EC 1.1.1.157). Catalysed by 3-hydroxybutyryl-CoA dehydrogenase: I8T81_11775, I8T81_12040.
- 4-Methylcatechol <=> 3-Methyl-cis,cis-hexadienedioate. 4-Methylcatechol + Oxygen <=> 3-Methyl-cis,cis-hexadienedioate (R05299, EC 1.13.11.1). Catalysed by catechol 1,2-dioxygenase: catA.
- 3-Methyl-cis,cis-hexadienedioate <=> 3-Methylmuconolactone (R09229, EC 5.5.1.1). Catalysed by muconate cycloisomerase: I8T81_08785.
- Oxaloacetate <=> Phosphoenolpyruvate. GTP + Oxaloacetate <=> GDP + Phosphoenolpyruvate + CO2 (R00431, EC 4.1.1.32). Catalysed by phosphoenolpyruvate carboxykinase (GTP): I8T81_04230.
- Oxaloacetate <=> Phosphoenolpyruvate. ITP + Oxaloacetate <=> IDP + Phosphoenolpyruvate + CO2 (R00726, EC 4.1.1.32). Catalysed by phosphoenolpyruvate carboxykinase (GTP): I8T81_04230.
- Adipyl-CoA <=> 5-Carboxy-2-pentenoyl-CoA. Adipyl-CoA + FAD <=> 5-Carboxy-2-pentenoyl-CoA + FADH2 (R06943, EC 1.3.99.-). Catalysed by acyl-CoA dehydrogenase: I8T81_11760, I8T81_11820.
- L-Glutamate <=> L-Glutamine. 2 L-Glutamate + NADP+ <=> L-Glutamine + 2-Oxoglutarate + NADPH + H+ (R00114, EC 1.4.1.13). Catalysed by glutamate synthase (NADPH) large chain: gltB; glutamate synthase (NADPH) small chain: I8T81_01705.
- L-Glutamate <=> 2-Oxoglutarate. L-Glutamate + NAD+ + H2O <=> 2-Oxoglutarate + Ammonia + NADH + H+ (R00243, EC 1.4.1.3). Catalysed by glutamate dehydrogenase (NAD(P)+): I8T81_01960.
- 2-Oxoglutarate <=> Succinyl-CoA. 2-Oxoglutarate + CoA + NAD+ <=> Succinyl-CoA + CO2 + NADH + H+ (R08549, EC 1.2.1.105). Catalysed by 2-oxoglutarate dehydrogenase E1 component: I8T81_04040; dihydrolipoyl dehydrogenase: I8T81_02800, lpdA; 2-oxoglutarate dehydrogenase E2 component (dihydrolipoamide succinyltransferase): odhB (I8T81_04045).
- 4-Aminobutanoate <=> Succinate semialdehyde. 4-Aminobutanoate + 2-Oxoglutarate <=> Succinate semialdehyde + L-Glutamate (R01648, EC 2.6.1.19). Catalysed by 4-aminobutyrate aminotransferase: gabT (I8T81_01165); 4-aminobutyrate aminotransferase / (S)-3-amino-2-methylpropionate transaminase / 5-aminovalerate transaminase: I8T81_12445.
- L-Glutamate <=> L-Glutamyl-tRNA(Glu). tRNA(Glu) + L-Glutamate + ATP <=> L-Glutamyl-tRNA(Glu) + Diphosphate + AMP (R05578, EC 6.1.1.17). Catalysed by glutamyl-tRNA synthetase: I8T81_01600.
- L-Glutamyl-tRNA(Glu) <=> (S)-4-Amino-5-oxopentanoate. L-Glutamyl-tRNA(Glu) + NADPH + H+ <=> (S)-4-Amino-5-oxopentanoate + tRNA(Glu) + NADP+ (R04109, EC 1.2.1.70). Catalysed by glutamyl-tRNA reductase: I8T81_14835.
- (S)-4-Amino-5-oxopentanoate <=> 5-Aminolevulinate. 5-Aminolevulinate <=> (S)-4-Amino-5-oxopentanoate (R02272, EC 5.4.3.8). Catalysed by glutamate-1-semialdehyde 2,1-aminomutase: hemL (I8T81_05250).
- 5-Aminolevulinate <=> Porphobilinogen. 2 5-Aminolevulinate <=> Porphobilinogen + 2 H2O (R00036, EC 4.2.1.24). Catalysed by porphobilinogen synthase: hemB (I8T81_14500).
- Porphobilinogen <=> Hydroxymethylbilane. 4 Porphobilinogen + H2O <=> Hydroxymethylbilane + 4 Ammonia (R00084, EC 2.5.1.61). Catalysed by hydroxymethylbilane synthase: hemC (I8T81_17425).
- Hydroxymethylbilane <=> Uroporphyrinogen III. Hydroxymethylbilane <=> Uroporphyrinogen III + H2O (R03165, EC 4.2.1.75). Catalysed by uroporphyrinogen-III synthase: I8T81_17420.
- Uroporphyrinogen III <=> Precorrin 2. 2 S-Adenosyl-L-methionine + Uroporphyrinogen III <=> 2 S-Adenosyl-L-homocysteine + Precorrin 2 (R03194, EC 2.1.1.107). Catalysed by uroporphyrin-III C-methyltransferase / precorrin-2 dehydrogenase / sirohydrochlorin ferrochelatase: cobA (I8T81_03935).
- Precorrin 2 <=> Sirohydrochlorin. Precorrin 2 + NAD+ <=> Sirohydrochlorin + NADH + H+ (R03947, EC 1.3.1.76). Catalysed by uroporphyrin-III C-methyltransferase / precorrin-2 dehydrogenase / sirohydrochlorin ferrochelatase: cobA.
- Isocitrate <=> Glyoxylate. Isocitrate <=> Succinate + Glyoxylate (R00479, EC 4.1.3.1). Catalysed by isocitrate/methylisocitrate lyase: I8T81_13980.
- 3-Phospho-D-glycerate <=> 3-Phosphonooxypyruvate. 3-Phospho-D-glycerate + NAD+ <=> 3-Phosphonooxypyruvate + NADH + H+ (R01513, EC 1.1.1.95). Catalysed by D-3-phosphoglycerate dehydrogenase / 2-oxoglutarate reductase: serA (I8T81_01875), I8T81_08975.
- D-Glyceraldehyde 3-phosphate <=> 3-Phospho-D-glycerate. D-Glyceraldehyde 3-phosphate + NADP+ + H2O <=> 3-Phospho-D-glycerate + NADPH + H+ (R01058, EC 1.2.1.9). Catalysed by glyceraldehyde-3-phosphate dehydrogenase (NADP+): I8T81_16280.
- D-Ribose 5-phosphate <=> 5-Phospho-alpha-D-ribose 1-diphosphate. ATP + D-Ribose 5-phosphate <=> AMP + 5-Phospho-alpha-D-ribose 1-diphosphate (R01049, EC 2.7.6.1). Catalysed by ribose-phosphate pyrophosphokinase: I8T81_09080, I8T81_14875.
- L-Serine <=> O-Acetyl-L-serine. L-Serine + Acetyl-CoA <=> O-Acetyl-L-serine + CoA (R00586, EC 2.3.1.30). Catalysed by serine O-acetyltransferase: cysE (I8T81_11270), I8T81_11495.
- Hydrogen sulfide + O-Acetyl-L-serine <=> Acetate + L-Cysteine. O-Acetyl-L-serine + Hydrogen sulfide <=> L-Cysteine + Acetate (R00897, EC 2.5.1.47). Catalysed by cysteine synthase: cysK (I8T81_17805).
- L-Serine <=> 5,10-Methylenetetrahydromethanopterin. L-Serine + 5,6,7,8-Tetrahydromethanopterin <=> 5,10-Methylenetetrahydromethanopterin + Glycine + H2O (R09099, EC 2.1.2.1). Catalysed by glycine hydroxymethyltransferase: I8T81_06005.
- 2-Phospho-D-glycerate <=> 3-Phospho-D-glycerate (R01518, EC 5.4.2.12). Catalysed by 2,3-bisphosphoglycerate-independent phosphoglycerate mutase: I8T81_17570.
- alpha-D-Glucose 6-phosphate <=> beta-D-Fructose 6-phosphate (R02740, EC 5.3.1.9). Catalysed by glucose-6-phosphate isomerase: pgi.
- Toluate <=> cis-1,2-Dihydroxy-4-methylcyclohexa-3,5-diene-1-carboxylate. Toluate + Oxygen + NADPH + H+ <=> cis-1,2-Dihydroxy-4-methylcyclohexa-3,5-diene-1-carboxylate + NADP+ (R05291, EC 1.14.12.-). Catalysed by benzoate/toluate 1,2-dioxygenase subunit alpha: benA; benzoate/toluate 1,2-dioxygenase subunit beta: benB; benzoate/toluate 1,2-dioxygenase reductase component: I8T81_13010.
- cis-1,2-Dihydroxy-4-methylcyclohexa-3,5-diene-1-carboxylate <=> 4-Methylcatechol. cis-1,2-Dihydroxy-4-methylcyclohexa-3,5-diene-1-carboxylate + NADP+ <=> 4-Methylcatechol + CO2 + NADPH + H+ (R05293, EC 1.3.1.67). Catalysed by dihydroxycyclohexadiene carboxylate dehydrogenase: I8T81_13015.
- 4-Maleylacetoacetate <=> 4-Fumarylacetoacetate (R03181, EC 5.2.1.2). Catalysed by maleylacetoacetate isomerase: maiA (I8T81_00345).
- 2,5-Dihydroxybenzoate <=> Maleylpyruvate. 2,5-Dihydroxybenzoate + Oxygen <=> Maleylpyruvate (R02656, EC 1.13.11.4). Catalysed by gentisate 1,2-dioxygenase: I8T81_08995.
- Maleylpyruvate <=> 3-Fumarylpyruvate (R03868, EC 5.2.1.4). Catalysed by maleylpyruvate isomerase: maiA (I8T81_09005).
- 3-Fumarylpyruvate <=> Fumarate + Pyruvate. 3-Fumarylpyruvate + H2O <=> Fumarate + Pyruvate (R01085, EC 3.7.1.20). Catalysed by fumarylpyruvate hydrolase: I8T81_09010.
- 3,4-Dihydroxybenzoate <=> 3-Carboxy-cis,cis-muconate. 3,4-Dihydroxybenzoate + Oxygen <=> 3-Carboxy-cis,cis-muconate (R01631, EC 1.13.11.3). Catalysed by protocatechuate 3,4-dioxygenase, alpha subunit: pcaG (I8T81_08330); protocatechuate 3,4-dioxygenase, beta subunit: pcaH (I8T81_08325).
- 4-Hydroxybenzoate <=> 3,4-Dihydroxybenzoate. 4-Hydroxybenzoate + Oxygen + NADPH + H+ <=> 3,4-Dihydroxybenzoate + NADP+ + H2O (R01298, EC 1.14.13.2). Catalysed by p-hydroxybenzoate 3-monooxygenase: pobA (I8T81_11870).
- 3-Hydroxybenzoate <=> 2,5-Dihydroxybenzoate. 3-Hydroxybenzoate + Oxygen + NADH + H+ <=> 2,5-Dihydroxybenzoate + NAD+ + H2O (R02589, EC 1.14.13.24). Catalysed by 3-hydroxybenzoate 6-monooxygenase: I8T81_09000.
- Benzoate <=> (1R,6S)-1,6-Dihydroxycyclohexa-2,4-diene-1-carboxylate. Benzoate + NADPH + H+ + Oxygen <=> (1R,6S)-1,6-Dihydroxycyclohexa-2,4-diene-1-carboxylate + NADP+ (R05622, EC 1.14.12.10). Catalysed by benzoate/toluate 1,2-dioxygenase subunit alpha: benA; benzoate/toluate 1,2-dioxygenase subunit beta: benB; benzoate/toluate 1,2-dioxygenase reductase component: I8T81_13010.
- S-(Hydroxymethyl)glutathione <=> S-Formylglutathione. S-(Hydroxymethyl)glutathione + NAD+ <=> S-Formylglutathione + NADH + H+ (R06983, EC 1.1.1.284). Catalysed by S-(hydroxymethyl)glutathione dehydrogenase / alcohol dehydrogenase: I8T81_09725.
- S-Formylglutathione <=> Formate. S-Formylglutathione + H2O <=> Formate + Glutathione (R00527, EC 3.1.2.12). Catalysed by S-formylglutathione hydrolase: fghA (I8T81_15590).
- Toluene <=> o-Cresol. Toluene + Oxygen + NADH + H+ <=> o-Cresol + NAD+ + H2O (R03560, EC 1.14.13.243). Catalysed by phenol/toluene 2-monooxygenase (NADH) P3/A3: I8T81_12970; phenol/toluene 2-monooxygenase (NADH) P1/A1: I8T81_12960; phenol/toluene 2-monooxygenase (NADH) P2/A2: I8T81_12965; phenol/toluene 2-monooxygenase (NADH) P4/A4: I8T81_12975; phenol/toluene 2-monooxygenase (NADH) P5/A5: I8T81_12980; phenol/toluene 2-monooxygenase (NADH) P0/A0: I8T81_12955.
- o-Cresol <=> 2,3-Dihydroxytoluene. o-Cresol + Oxygen + NADH + H+ <=> 2,3-Dihydroxytoluene + NAD+ + H2O (R03608, EC 1.14.13.243). Catalysed by phenol/toluene 2-monooxygenase (NADH) P3/A3: I8T81_12970; phenol/toluene 2-monooxygenase (NADH) P1/A1: I8T81_12960; phenol/toluene 2-monooxygenase (NADH) P2/A2: I8T81_12965; phenol/toluene 2-monooxygenase (NADH) P4/A4: I8T81_12975; phenol/toluene 2-monooxygenase (NADH) P5/A5: I8T81_12980; phenol/toluene 2-monooxygenase (NADH) P0/A0: I8T81_12955.
- D-Gluconic acid <=> 6-Phospho-D-gluconate. ATP + D-Gluconic acid <=> ADP + 6-Phospho-D-gluconate (R01737, EC 2.7.1.12). Catalysed by gluconokinase: I8T81_16285.
- D-Gluconic acid <=> 2-Keto-D-gluconic acid. D-Gluconic acid + NADP+ <=> 2-Keto-D-gluconic acid + NADPH + H+ (R01739, EC 1.1.1.215). Catalysed by glyoxylate/hydroxypyruvate/2-ketogluconate reductase: I8T81_06325.
- L-Aspartate 4-semialdehyde <=> (2S,4S)-4-Hydroxy-2,3,4,5-tetrahydrodipicolinate. L-Aspartate 4-semialdehyde + Pyruvate <=> (2S,4S)-4-Hydroxy-2,3,4,5-tetrahydrodipicolinate + H2O (R10147, EC 4.3.3.7). Catalysed by 4-hydroxy-tetrahydrodipicolinate synthase: I8T81_00305, dapA (I8T81_08495), I8T81_14420, I8T81_17660.
- L-2,4-Diaminobutanoate <=> 1,3-Diaminopropane. L-2,4-Diaminobutanoate <=> 1,3-Diaminopropane + CO2 (R07650, EC 4.1.1.86). Catalysed by L-2,4-diaminobutyrate decarboxylase: I8T81_05310.
- 3-Hydroxypimeloyl-CoA <=> 3-Oxopimeloyl-CoA. 3-Hydroxypimeloyl-CoA + NAD+ <=> 3-Oxopimeloyl-CoA + NADH + H+ (R05305, EC 1.1.1.35). Catalysed by 3-hydroxyacyl-CoA dehydrogenase / enoyl-CoA hydratase / 3-hydroxybutyryl-CoA epimerase: I8T81_03235; 3-hydroxyacyl-CoA dehydrogenase / enoyl-CoA hydratase / 3-hydroxybutyryl-CoA epimerase / enoyl-CoA isomerase: fadB.
- 3-Oxopimeloyl-CoA <=> Glutaryl-CoA. 3-Oxopimeloyl-CoA + CoA <=> Glutaryl-CoA + Acetyl-CoA (R05586, EC 2.3.1.16). Catalysed by acetyl-CoA acyltransferase: fadA.
- Xanthine <=> Urate. Xanthine + NAD+ + H2O <=> Urate + NADH + H+ (R02103, EC 1.17.1.4). Catalysed by xanthine dehydrogenase small subunit: xdhA (I8T81_05605); xanthine dehydrogenase large subunit: xdhB (I8T81_05610).
- 5-Hydroxyisourate <=> 5-Hydroxy-2-oxo-4-ureido-2,5-dihydro-1H-imidazole-5-carboxylate. 5-Hydroxyisourate + H2O <=> 5-Hydroxy-2-oxo-4-ureido-2,5-dihydro-1H-imidazole-5-carboxylate (R06601, EC 3.5.2.17). Catalysed by 5-hydroxyisourate hydrolase: uraH (I8T81_00750), uraH (I8T81_06615).
- 5-Hydroxy-2-oxo-4-ureido-2,5-dihydro-1H-imidazole-5-carboxylate <=> (S)-Allantoin. 5-Hydroxy-2-oxo-4-ureido-2,5-dihydro-1H-imidazole-5-carboxylate <=> (S)-Allantoin + CO2 (R06604, EC 4.1.1.97). Catalysed by 2-oxo-4-hydroxy-4-carboxy-5-ureidoimidazoline decarboxylase: uraD (I8T81_00755).
- (S)-Allantoin <=> Allantoate. (S)-Allantoin + H2O <=> Allantoate (R02425, EC 3.5.2.5). Catalysed by allantoinase: puuE (I8T81_00760).
- Allantoate <=> (S)-Ureidoglycolate + Urea. Allantoate + H2O <=> (S)-Ureidoglycolate + Urea (R02422, EC 3.5.3.4). Catalysed by allantoicase: I8T81_00730.
- Urea <=> HCO3- + Ammonia. Urea + 2 H2O <=> HCO3- + 2 Ammonia (R13420, EC 3.5.1.5). Catalysed by urease subunit alpha: ureC (I8T81_13950); urease subunit beta: I8T81_13955; urease subunit gamma: ureA (I8T81_13960).
- Ammonia <=> L-Glutamine. ATP + L-Glutamate + Ammonia <=> ADP + Orthophosphate + L-Glutamine (R00253, EC 6.3.1.2). Catalysed by glutamine synthetase: glnA (I8T81_05650).
- (S)-Allantoin <=> (R)(-)-Allantoin (R03925, EC 5.1.99.3). Catalysed by allantoin racemase: I8T81_11355.
- Urate <=> 5-Hydroxyisourate. Urate + NADH + H+ + Oxygen <=> 5-Hydroxyisourate + NAD+ + H2O (R09514, EC 1.14.13.113). Catalysed by FAD-dependent urate hydroxylase: hpxO (I8T81_00735).
- Acrylic acid <=> Acrylamide. Acrylic acid + Ammonia <=> Acrylamide + H2O (R05551, EC 3.5.1.4). Catalysed by amidase: I8T81_08690.
- 3'-Phosphoadenylyl sulfate <=> Adenylyl sulfate. 3'-Phosphoadenylyl sulfate + H2O <=> Adenylyl sulfate + Orthophosphate (R00508, EC 3.1.3.7). Catalysed by 3'(2'), 5'-bisphosphate nucleotidase: I8T81_10555.
- O-Succinyl-L-homoserine + Hydrogen sulfide <=> L-Homocysteine + Succinate (R01288, EC 2.5.1.-). Catalysed by O-succinylhomoserine sulfhydrylase: I8T81_10260.
- Hydrogen sulfide <=> Polysulfide. n Hydrogen sulfide + n Quinone <=> Polysulfide + n Hydroquinone (R10152, EC 1.8.5.4). Catalysed by sulfide:quinone oxidoreductase: I8T81_10120.
- 3-Oxoadipate <=> 3-Oxoadipyl-CoA. Succinyl-CoA + 3-Oxoadipate <=> Succinate + 3-Oxoadipyl-CoA (R02990, EC 2.8.3.6). Catalysed by 3-oxoadipate CoA-transferase, alpha subunit: I8T81_08290, I8T81_08770, I8T81_09380, I8T81_11750; 3-oxoadipate CoA-transferase, beta subunit: I8T81_08295, I8T81_08765, I8T81_09385, I8T81_11745.
- Thiosulfate <=> Sulfite. Thiosulfate + Cyanide ion <=> Sulfite + Thiocyanate (R01931, EC 2.8.1.1). Catalysed by thiosulfate/3-mercaptopyruvate sulfurtransferase: I8T81_00505.
- D-Glucose 1-phosphate <=> UDP-glucose. UTP + D-Glucose 1-phosphate <=> Diphosphate + UDP-glucose (R00289, EC 2.7.7.9). Catalysed by UTP--glucose-1-phosphate uridylyltransferase: galU (I8T81_18415).
- UDP-glucose <=> UDP-glucuronate. UDP-glucose + H2O + 2 NAD+ <=> UDP-glucuronate + 2 NADH + 2 H+ (R00286, EC 1.1.1.22). Catalysed by UDPglucose 6-dehydrogenase: I8T81_18410.
- O-Phospho-L-serine <=> L-Serine. O-Phospho-L-serine + H2O <=> L-Serine + Orthophosphate (R00582, EC 3.1.3.3). Catalysed by phosphoserine phosphatase: serB (I8T81_00480); phosphoserine / homoserine phosphotransferase: thrH (I8T81_03660).
- (R)-Lactate <=> Pyruvate. (R)-Lactate + NAD+ <=> Pyruvate + NADH + H+ (R00704, EC 1.1.1.28). Catalysed by D-lactate dehydrogenase (quinone): dld (I8T81_18375).
- Ethanol <=> Acetaldehyde. Ethanol + NADP+ <=> Acetaldehyde + NADPH + H+ (R00746, EC 1.1.1.2). Catalysed by alcohol/geraniol dehydrogenase (NADP+): I8T81_00230.
- Ethanol <=> Acetaldehyde. Ethanol + NAD+ <=> Acetaldehyde + NADH + H+ (R00754, EC 1.1.1.1). Catalysed by alcohol dehydrogenase: I8T81_03960, I8T81_07540, I8T81_08585, I8T81_09270; S-(hydroxymethyl)glutathione dehydrogenase / alcohol dehydrogenase: I8T81_09725; alcohol dehydrogenase: I8T81_07240.
- D-Fructose 1-phosphate <=> Glycerone phosphate. D-Fructose 1-phosphate <=> Glycerone phosphate + D-Glyceraldehyde (R02568, EC 4.1.2.13). Catalysed by fructose-bisphosphate aldolase, class II: I8T81_10810.
- alpha-D-Glucose <=> beta-D-Glucose (R01602, EC 5.1.3.3). Catalysed by aldose 1-epimerase: I8T81_14175.
- D-Glucose 1-phosphate <=> alpha-D-Glucose 6-phosphate (R00959, EC 5.4.2.2). Catalysed by phosphomannomutase / phosphoglucomutase: I8T81_14600.
- Butanal <=> Butanoyl-CoA. Butanal + CoA + NAD+ <=> Butanoyl-CoA + NADH + H+ (R01172, EC 1.2.1.10). Catalysed by acetaldehyde dehydrogenase: I8T81_09225.
